EMBL GEMs Dehalococcoides mccartyi CG5: Anaplerotic Reactions
Organism: Dehalococcoides mccartyi CG5
3 reactions and 3 genes.
The model file names no subsystems; reactions are grouped by the subsystem or pathway that their identifiers have in BiGG, VMH, KEGG or MetaCyc, so a group may be only a fragment of its pathway.

1. Malate synthase, EC 2.3.3.9
   Acetyl-CoA + Glyoxylate + H2O -> Coenzyme A + H+ + L-Malate  (cytosol)

2. Inorganic diphosphatase, EC 3.6.1.1
   H2O + Diphosphate -> H+ + 2 Phosphate  (cytosol)
   Genes: WP_011308892.1 or WP_011309281.1 or WP_034376972.1

3. Inorganic triphosphatase, EC 3.6.1.25
   H2O + Inorganic triphosphate -> H+ + Phosphate + Diphosphate  (cytosol)
   Genes: WP_011309281.1